One subsystem of Model Exported from COBRA Toolbox (hongzhonglu/yeast_GEM_multi_omics_analysis), a genome-scale metabolic model of Saccharomyces cerevisiae S288C: 4 reactions and 2 genes.

1. spontaneous cis-aconitate(3-) to trans-aconitate
   cis-aconitate ⇌ trans-aconitate  (cytoplasm)

2. spontaneous cis-aconitate(3-) to trans-aconitate
   cis-aconitate ⇌ trans-aconitate  (cytoplasm)

3. trans-aconitate 3-methyltransferase
   S-adenosyl-L-methionine + trans-aconitate → (2E)-3-(methoxycarbonyl)pent-2-enedioic acid + S-adenosyl-L-homocysteine  (cytoplasm)
   Genes: TMT1

4. 4-hydroxy-4-methyl-2-oxoglutarate pyruvate-lyase (pyruvate-forming)
   4-hydroxy-4-methyl-2-oxoglutarate ⇌ 2 pyruvate  (cytoplasm)
   Genes: YER010C
   Note: added after new annotation (PR #142)

Genes: TMT1, YER010C

Subsystem: C5-branched dibasic acid metabolism